One subsystem of SRR9222338.asm1 (Gibbons-Lab/2021_microbiome_course_data), a genome-scale metabolic model of an organism or community that the file does not name: 4 reactions and 2 genes.
The model file names no subsystems; reactions are grouped by the subsystem or pathway that their identifiers have in BiGG, VMH, KEGG or MetaCyc, so a group may be only a fragment of its pathway.

1. Adenosine 5'-phosphosulfate reductase;, EC 1.8.4.10
   Adenosine 5'-phosphosulfate + Reduced thioredoxin => AMP + 2 H+ + Sulfite + Oxidized thioredoxin  (cytosol)
   Genes: k79_610_39 or (k79_4324_69 and k79_610_39)
   KEGG R07176; MetaNetX MNXR95901

2. Adenosine 5  phosphosulfate reductase
   Adenosine 5'-phosphosulfate + Glutaredoxin (reduced) => AMP + Glutaredoxin (oxidized) + 2 H+ + Sulfite  (cytosol)
   Genes: k79_610_39

3. FMNH2 dependent monooxygenase  pentanesulfonate
   Reduced FMN + O2 + Pentanesulfonate => FMN C17H19N4O9P + H2O + H+ + Pentanal + Sulfite  (cytosol)
   MetaNetX MNXR99493

4. Metanesulfonate reductase  NADPH2, EC 1.8.2.2
   Methanethiol + 3 H2O + 3 NADP+ <=> 4 H+ + Methanesulfonate + 3 NADPH  (cytosol)
   MetaNetX MNXR101743

Genes: k79_610_39, k79_4324_69

Subsystem: Sulfur metabolism